# Cardiolipin Biosynthesis CL(18:2(9Z,12Z)/22:5(4Z,7Z,10Z,13Z,16Z)/20:5(5Z,8Z,11Z,14Z,17Z)/20:5(5Z,8Z,11Z,14Z,17Z)) (SMP0218637)

Organism: Homo sapiens
Category: Metabolite Pathway / Metabolic

## Summary
Cardiolipin (CL) is an important component of the inner mitochondrial membrane where it constitutes about 20% of the total lipid composition. It is essential for the optimal function of numerous enzymes that are involved in mitochondrial energy metabolism (Wikipedia). Cardiolipin biosynthesis occurs mainly in the mitochondria, but there also exists an alternative synthesis route for CDP-diacylglycerol that takes place in the endoplasmic reticulum. This second route may supplement this pathway. All membrane-localized enzymes are coloured dark green in the image. First, dihydroxyacetone phosphate (or glycerone phosphate) from glycolysis is used by the cytosolic enzyme glycerol-3-phosphate dehydrogenase [NAD(+)] to synthesize sn-glycerol 3-phosphate. Second, the mitochondrial outer membrane enzyme glycerol-3-phosphate acyltransferase esterifies an acyl-group to the sn-1 position of sn-glycerol 3-phosphate to form 1-acyl-sn-glycerol 3-phosphate (lysophosphatidic acid or LPA). Third, the enzyme 1-acyl-sn-glycerol-3-phosphate acyltransferase converts LPA into phosphatidic acid (PA or 1,2-diacyl-sn-glycerol 3-phosphate) by esterifying an acyl-group to the sn-2 position of the glycerol backbone. PA is then transferred to the inner mitochondrial membrane to continue cardiolipin synthesis. Fourth, magnesium-dependent phosphatidate cytidylyltransferase catalyzes the conversion of PA into CDP-diacylglycerol. Fifth, CDP-diacylglycerol--glycerol-3-phosphate 3-phosphatidyltransferase synthesizes phosphatidylglycerophosphate (PGP). Sixth, phosphatidylglycerophosphatase and protein-tyrosine phosphatase dephosphorylates PGP to form phosphatidylglycerol (PG). Last, cardiolipin synthase catalyzes the synthesis of cardiolipin by transferring a phosphatidyl group from a second CDP-diacylglycerol to PG. It requires a divalent metal cation cofactor.

## References
PMID 16678169, PMID 21173190, PMID 22409430, PMID 18238778, PMID 16460752, PMID 24549054, PMID 7772607, PMID 14702039, PMID 17974005